AGORA2 Enterococcus faecalis Pan7: Terpenoid backbone biosynthesis
Organism: Enterococcus faecalis Pan7
12 reactions and 5 genes.

1. 1-deoxy-D-xylulose 5-phosphate synthase (DXPS), EC 4.1.3.37
   Glyceraldehyde 3-phosphate + H+ + Pyruvate -> CO2 + 1-deoxy-D-xylulose 5-phosphate  (cytosol)
   MetaNetX MNXR55306

2. 1-deoxy-D-xylulose reductoisomerase (DXPRIi), EC 1.1.1.267
   1-deoxy-D-xylulose 5-phosphate + H+ + NADPH -> 2-C-methyl-D-erythritol 4-phosphate + NADP+  (cytosol)

3. 2-C-methyl-D-erythritol 4-phosphate cytidylyltransferase (MEPCT), EC 2.7.7.60
   2-C-methyl-D-erythritol 4-phosphate + CTP + H+ -> 4-(cytidine 5-diphospho)-2-C-methyl-D-erythritol + Diphosphate  (cytosol)
   MetaNetX MNXR69431

4. 4-(cytidine 5-diphospho)-2-C-methyl-D-erythritol kinase (CDPMEK), EC 2.7.1.148
   4-(cytidine 5-diphospho)-2-C-methyl-D-erythritol + ATP -> 2-phospho-4-(cytidine 5-diphospho)-2-C-methyl-D-erythritol + ADP + H+  (cytosol)
   Genes: UMQ_RS04075
   MetaNetX MNXR1102

5. 2-C-methyl-D-erythritol 2,4-cyclodiphosphate synthase (MECDPS), EC 4.6.1.12
   2-phospho-4-(cytidine 5-diphospho)-2-C-methyl-D-erythritol -> 2-C-methyl-D-erythritol 2,4-cyclodiphosphate + CMP  (cytosol)
   Genes: UMQ_RS04030
   MetaNetX MNXR3474

6. 2C-methyl-D-erythritol 2,4 cyclodiphosphate dehydratase (MECDPDH2), EC 1.17.7.1
   2-C-methyl-D-erythritol 2,4-cyclodiphosphate + NADH -> 1-hydroxy-2-methyl-2-(E)-butenyl 4-diphosphate + H2O + NAD+  (cytosol)
   MetaNetX MNXR55700

7. 1-hydroxy-2-methyl-2-(E)-butenyl 4-diphosphate reductase (dmpp) (DMPPS), EC 1.17.1.2
   1-hydroxy-2-methyl-2-(E)-butenyl 4-diphosphate + H+ + NADH -> Dimethylallyl diphosphate + H2O + NAD+  (cytosol)
   MetaNetX MNXR68731

8. geranylgeranyltranstransferase (GGTT), EC 2.5.1.81
   2-trans,6-trans,10-trans-geranylgeranyl diphosphate(3-) + Isopentenyl diphosphate -> all-trans-Pentaprenyl diphosphate + Diphosphate  (cytosol)
   Genes: (UMQ_RS17865 or UMQ_RS13010) or UMQ_RS17860
   MetaNetX MNXR71442

9. trans-pentaprenyltranstransferase (PPTT), EC 2.5.1.90
   Isopentenyl diphosphate + all-trans-Pentaprenyl diphosphate -> all-trans-Hexaprenyl diphosphate + Diphosphate  (cytosol)
   Genes: (UMQ_RS17865 or UMQ_RS13010) or UMQ_RS17860
   MetaNetX MNXR74519

10. trans-hexaprenyltranstransferase (HEXTT), EC 2.5.1.30
   all-trans-Hexaprenyl diphosphate + Isopentenyl diphosphate -> all-trans-Heptaprenyl diphosphate + Diphosphate  (cytosol)
   Genes: (UMQ_RS17865 or UMQ_RS13010) and UMQ_RS17860
   MetaNetX MNXR69238

11. all-trans-Heptaprenyltransferase (HETT), EC 2.5.1.90
   all-trans-Heptaprenyl diphosphate + Isopentenyl diphosphate -> all-trans-Octaprenyl diphosphate + Diphosphate  (cytosol)
   MetaNetX MNXR74518

12. prenyl transferase (PREN), EC 2.5.1.30
   Farnesyl diphosphate + 4 Isopentenyl diphosphate -> all-trans-Heptaprenyl diphosphate + 4 Diphosphate  (cytosol)

Genes: UMQ_RS04075, UMQ_RS17865, UMQ_RS13010, UMQ_RS17860, UMQ_RS04030